Alanine, aspartate and glutamate metabolism in Bacteroides xylanisolvens (metagenomic species pangenome msp_0021)
Subsystem of Gut microbiome atlas model msp_0021, a genome-scale metabolic model of Bacteroides xylanisolvens (metagenomic species pangenome msp_0021). It holds 19 reactions.
The model file names no subsystems; reactions are grouped by the subsystem or pathway that their identifiers have in BiGG, VMH, KEGG or MetaCyc, so a group may be only a fragment of its pathway.

reaction | equation | compartment | EC | gene rule | PMID
rxn00200: 2-Oxoglutaramate amidohydrolase | H2O + 2-Oxoglutaramate -> NH3 + 2-Oxoglutarate | cytosol | 3.5.1.3 | - | -
rxn00085: L-Glutamate:NADP+ oxidoreductase (transaminating) | NADPH + 2-Oxoglutarate + L-Glutamine + H+ -> NADP + 2 L-Glutamate | cytosol | 1.4.1.13 | - | -
rxn00187: L-Glutamate:ammonia ligase (ADP-forming) | ATP + NH3 + L-Glutamate -> ADP + Phosphate + L-Glutamine + H+ | cytosol | 6.3.1.2 | - | -
rxn00189: L-Glutamine amidohydrolase | H2O + L-Glutamine -> NH3 + L-Glutamate | cytosol | 3.5.1.2, 3.5.1.38, 6.3.5.5 | - | -
rxn00194: L-Glutamate 1-carboxy-lyase | L-Glutamate + H+ -> CO2 + GABA | cytosol | 4.1.1.15, 4.1.1.19 | - | -
rxn01204: 4-Aminobutanoate:2-oxoglutarate aminotransferase | 2-Oxoglutarate + GABA <-> L-Glutamate + 4-Oxobutanoate | cytosol | 2.6.1.19 | - | -
rxn00260: L-Aspartate:2-oxoglutarate aminotransferase | 2-Oxoglutarate + L-Aspartate <-> L-Glutamate + Oxaloacetate | cytosol | 2.6.1.1 | - | -
rxn00416: L-aspartate:L-glutamine amido-ligase (AMP-forming) | H2O + ATP + L-Aspartate + L-Glutamine -> PPi + AMP + L-Glutamate + L-Asparagine | cytosol | 6.3.5.4 | - | -
rxn00342: L-Asparagine amidohydrolase | H2O + L-Asparagine -> NH3 + L-Aspartate | cytosol | 3.5.1.1, 3.5.1.38 | - | -
rxn00262: L-Aspartic acid:oxygen oxidoreductase (deaminating) | H2O + O2 + L-Aspartate -> NH3 + H2O2 + Oxaloacetate | cytosol | 1.4.3.2, 1.4.3.16 | - | -
rxn00279: L-Aspartate 4-carboxy-lyase | L-Aspartate + H+ -> CO2 + L-Alanine | cytosol | 4.1.1.12 | - | -
rxn00340: L-Aspartate:ammonia ligase (AMP-forming) | ATP + NH3 + L-Aspartate -> PPi + AMP + L-Asparagine | cytosol | 6.3.1.1 | - | -
rxn00347: L-Aspartate ammonia-lyase | L-Aspartate -> NH3 + Fumarate | cytosol | 3.5.1.38, 4.3.1.1 | - | -
rxn01434: L-Citrulline:L-aspartate ligase (AMP-forming) | ATP + L-Aspartate + Citrulline <-> PPi + AMP + L-Argininosuccinate | cytosol | 6.3.4.5 | - | -
rxn00802: N-(L-Argininosuccinate) arginie-lyase | L-Argininosuccinate -> L-Arginine + Fumarate | cytosol | 4.3.2.1 | - | -
rxn00555: L-Glutamine:D-fructose-6-phosphate aminotransferase (hexose | L-Glutamine + D-fructose-6-phosphate -> L-Glutamate + D-Glucosamine phosphate | cytosol | 2.6.1.16 | - | -
rxn00184: L-Glutamate:NADP+ oxidoreductase (deaminating) | NADPH + NH3 + 2-Oxoglutarate + H+ -> H2O + NADP + L-Glutamate | cytosol | 1.4.1.3, 1.4.1.4 | - | -
rxn00254: 2-Oxosuccinamate amidohydrolase | H2O + 2-Oxosuccinamate -> NH3 + Oxaloacetate | cytosol | 3.5.1.3 | - | -
rxn00278: L-Alanine:NAD+ oxidoreductase (deaminating) | NADH + NH3 + Pyruvate + H+ -> H2O + NAD + L-Alanine | cytosol | 1.4.1.1 | - | -